Skeletal Muscle ['T3(81437)'] (ACabbia/tissueModels-distance): Pyrimidine metabolism
Organism: an organism or community that the file does not name
5 reactions and 4 genes.
The model file names no subsystems; reactions are grouped by the subsystem or pathway that their identifiers have in BiGG, VMH, KEGG or MetaCyc, so a group may be only a fragment of its pathway.

1. cytidylate kinase (CMP),nuclear (CYTK1n), EC 2.7.4.14, 2.7.4.25
   ATP(4-) + CMP(2-) ⇌ ADP(3-) + CDP(3-)  (nucleus)
   Genes: HGNC:18170

2. deoxyuridine kinase (ATP:Deoxyuridine), mitochondrial (DURIK1m), EC 2.7.1.145, 2.7.1.21
   ATP(4-) + 2'-deoxyuridine → ADP(3-) + dUMP(2-) + H+  (mitochondrion)
   Genes: HGNC:11831

3. dUTP diphosphatase (DUTPDPm), EC 3.6.1.-, 3.6.1.23, 3.6.1.9
   dUTP + H2O → dUMP(2-) + H+ + diphosphate(3-)  (mitochondrion)
   Genes: HGNC:3078 or HGNC:6176

4. dUTP diphosphatase, nuclear (DUTPDPn), EC 3.6.1.-, 3.6.1.23, 3.6.1.9
   dUTP + H2O → dUMP(2-) + H+ + diphosphate(3-)  (nucleus)
   Genes: HGNC:3078

5. thymidine kinase (ATP:thymidine) (TMDK1m), EC 2.7.1.145, 2.7.1.21
   ATP(4-) + thymidine → ADP(3-) + dTMP(2-) + H+  (mitochondrion)
   Genes: HGNC:11831

Genes: HGNC:18170, HGNC:11831, HGNC:3078, HGNC:6176